One subsystem of YL31 (AGStecher/OMM12-Resource), a genome-scale metabolic model of Flavonifractor plautii: 19 reactions and 4 genes.

1. Succinyl-CoA:acetyl-CoA C-acyltransferase, EC 2.3.1.9, 2.3.1.16
   CoA + 3-Oxoadipyl-CoA => Acetyl-CoA + Succinyl-CoA  (cytosol)
   Genes: QQR04640_1 or QQR07186_1 or QQR07521_1 or QQR07581_1
   KEGG R00829; MetaNetX MNXR94967

2. acetyl-CoA:propanoyl-CoA 2-C-acetyltransferase, EC 2.3.1.9, 2.3.1.16
   Acetyl-CoA + Propionyl-CoA <=> CoA + 2-Methylacetoacetyl-CoA  (cytosol)
   Genes: QQR04640_1 or QQR07186_1 or QQR07521_1 or QQR07581_1
   KEGG R00927; MetaNetX MNXR95195

3. butanoyl-CoA:acetyl-CoA C-butanoyltransferase, EC 2.3.1.9, 2.3.1.16
   Acetyl-CoA + Butyryl-CoA <=> CoA + 3-Oxohexanoyl-CoA  (cytosol)
   Genes: QQR04640_1 or QQR07186_1 or QQR07521_1 or QQR07581_1
   KEGG R01177; MetaNetX MNXR95196

4. Octanoyl-CoA:acetyl-CoA C-acyltransferase, EC 2.3.1.9, 2.3.1.16
   Acetyl-CoA + Octanoyl-CoA <=> CoA + 3-Oxodecanoyl-CoA  (cytosol)
   Genes: QQR04640_1 or QQR07186_1 or QQR07521_1 or QQR07581_1
   KEGG R03778; MetaNetX MNXR95198

5. myristoyl-CoA:acetylCoA C-myristoyltransferase, EC 2.3.1.9, 2.3.1.16
   Acetyl-CoA + Myristoyl-CoA <=> CoA + 3-Oxopalmitoyl-CoA  (cytosol)
   Genes: QQR04640_1 or QQR07186_1 or QQR07521_1 or QQR07581_1
   KEGG R03991; MetaNetX MNXR95203

6. Decanoyl-CoA:acetyl-CoA C-acyltransferase, EC 2.3.1.9, 2.3.1.16
   Acetyl-CoA + Decanoyl-CoA <=> CoA + 3-Oxododecanoyl-CoA  (cytosol)
   Genes: QQR04640_1 or QQR07186_1 or QQR07521_1 or QQR07581_1
   KEGG R04742; MetaNetX MNXR95200

7. Hexanoyl-CoA:acetyl-CoA C-acyltransferase, EC 2.3.1.9, 2.3.1.16
   Acetyl-CoA + Hexanoyl-CoA <=> CoA + 3-Oxooctanoyl-CoA  (cytosol)
   Genes: QQR04640_1 or QQR07186_1 or QQR07521_1 or QQR07581_1
   KEGG R04747; MetaNetX MNXR109092

8. rxn03796, EC 2.3.1.9, 2.3.1.16
   CoA + Benzoyl acetyl-CoA <=> H+ + Acetyl-CoA + Benzoyl-CoA  (cytosol)
   Genes: QQR04640_1 or QQR07186_1 or QQR07521_1 or QQR07581_1
   KEGG R05506; MetaNetX MNXR109642

9. Acyl-CoA:acetyl-CoA C-acyltransferase, EC 2.3.1.9, 2.3.1.16
   Acetyl-CoA + Acyl-CoA <=> CoA + 3-Oxoacyl-CoA  (cytosol)
   Genes: QQR04640_1 or QQR07186_1 or QQR07521_1 or QQR07581_1
   KEGG R00391; MetaNetX MNXR100928

10. Lauroyl-CoA:acetyl-CoA C-acyltransferase, EC 2.3.1.9, 2.3.1.16
   Acetyl-CoA + Lauroyl-CoA <=> CoA + 3-Oxotetradecanoyl-CoA  (cytosol)
   Genes: QQR04640_1 or QQR07186_1 or QQR07521_1 or QQR07581_1
   KEGG R03858; MetaNetX MNXR95201

11. rxn07681, EC 2.3.1.9, 2.3.1.16
   Acetyl-CoA + OPC6-CoA <=> CoA + 3-Oxo-OPC8-CoA  (cytosol)
   Genes: QQR04640_1 or QQR07186_1 or QQR07521_1 or QQR07581_1
   KEGG R07891; MetaNetX MNXR111474

12. rxn07685, EC 2.3.1.9, 2.3.1.16
   Acetyl-CoA + OPC4-CoA <=> CoA + 3-Oxo-OPC6-CoA  (cytosol)
   Genes: QQR04640_1 or QQR07186_1 or QQR07521_1 or QQR07581_1
   KEGG R07895; MetaNetX MNXR111478

13. rxn07689, EC 2.3.1.9, 2.3.1.16
   Acetyl-CoA + (+)-7-Isojasmonic acid CoA <=> CoA + 3-Oxo-OPC4-CoA  (cytosol)
   Genes: QQR04640_1 or QQR07186_1 or QQR07521_1 or QQR07581_1
   KEGG R07899; MetaNetX MNXR111482

14. rxn07727, EC 2.3.1.9, 2.3.1.16
   Acetyl-CoA + (4Z,7Z,10Z,13Z,16Z,19Z)-Docosahexaenoyl-CoA <=> CoA + (6Z,9Z,12Z,15Z,18Z,21Z)-3-Oxotetracosahexa-6,9,12,15,18,21-enoyl-CoA  (cytosol)
   Genes: QQR04640_1 or QQR07186_1 or QQR07521_1 or QQR07581_1
   KEGG R07937; MetaNetX MNXR111520

15. rxn07743, EC 2.3.1.9, 2.3.1.16
   Acetyl-CoA + (4Z,7Z,10Z,13Z,16Z)-Docosapentaenoyl-CoA <=> CoA + (6Z,9Z,12Z,15Z,18Z)-3-Oxotetracosapenta-6,9,12,15,18-enoyl-CoA  (cytosol)
   Genes: QQR04640_1 or QQR07186_1 or QQR07521_1 or QQR07581_1
   KEGG R07953; MetaNetX MNXR111536

16. 7-methyl-3-oxo-6-octenoyl-CoA:acetyl-CoA C-acyltransferase, EC 2.3.1.9, 2.3.1.16
   CoA + 7-Methyl-3-oxo-6-octenoyl-CoA <=> Acetyl-CoA + 5-Methylhex-4-enoyl-CoA  (cytosol)
   Genes: QQR04640_1 or QQR07186_1 or QQR07521_1 or QQR07581_1
   KEGG R08091; MetaNetX MNXR111670

17. 3-methylcrotonyl-CoA:acetyl-CoA C-acyltransferase, EC 2.3.1.9, 2.3.1.16
   CoA + 5-Methyl-3-oxo-4-hexenoyl-CoA <=> H+ + Acetyl-CoA + Dimethylacryloyl-CoA  (cytosol)
   Genes: QQR04640_1 or QQR07186_1 or QQR07521_1 or QQR07581_1
   KEGG R08095; MetaNetX MNXR111674

18. acetyl-CoA C-acyltransferase, putative / 3-ketoacyl-CoA thiolase, putative, EC 2.3.1.9, 2.3.1.16
   CoA + 3alpha,7alpha-Dihydroxy-5beta-24-oxocholestanoyl-CoA => Propionyl-CoA + Chenodeoxyglycocholoyl-CoA  (cytosol)
   Genes: QQR04640_1 or QQR07186_1 or QQR07521_1 or QQR07581_1

19. 3-ketoacyl-CoA thiolase, EC 2.3.1.9, 2.3.1.16
   CoA + 3-Oxostearoyl-CoA => H+ + Acetyl-CoA + Palmitoyl-CoA  (cytosol)
   Genes: QQR04640_1 or QQR07186_1 or QQR07521_1 or QQR07581_1

Genes: QQR04640_1, QQR07186_1, QQR07521_1, QQR07581_1

Subsystem: fatty acid beta-oxidation (peroxisome, yeast)